Threonine and Lysine Metabolism in Klebsiella pneumoniae strain KP12773
Subsystem of iYL1228 strain model KP12773, a genome-scale metabolic model of Klebsiella pneumoniae strain KP12773. It holds 17 reactions and 20 genes.

- L-Aspartate + ATP C10H12N5O13P3 <=> 4-Phospho-L-aspartate + ADP C10H12N5O10P2 in the cytosol. Aspartate kinase (EC 2.7.2.4), encoded by lysC or thrA or metL.
- L-Aspartate 4-semialdehyde + NADP+ + Phosphate <=> 4-Phospho-L-aspartate + H+ + NADPH in the cytosol. Aspartate-semialdehyde dehydrogenase (EC 1.2.1.11), encoded by asd.
- L-Allo-threonine + NADP+ <=> L-2-Amino-3-oxobutanoate + H+ + NADPH in the cytosol. L-allo-threonine dehydrogenase (EC 1.1.1.381), encoded by ydfG.
- L-Homoserine + NADP+ <=> L-Aspartate 4-semialdehyde + H+ + NADPH in the cytosol. Homoserine dehydrogenase (NADPH) (EC 1.1.1.3), encoded by metL or thrA.
- L-Aspartate 4-semialdehyde + Pyruvate => 2,3-Dihydrodipicolinate + 2 H2O + H+ in the cytosol. Dihydrodipicolinate synthase, encoded by dapA.
- 2,3-Dihydrodipicolinate + H+ + NADPH => NADP+ + 2,3,4,5-Tetrahydrodipicolinate in the cytosol. Dihydrodipicolinate reductase (NADPH) (EC 1.3.1.26), encoded by dapB.
- H2O + Succinyl-CoA + 2,3,4,5-Tetrahydrodipicolinate => CoA + N-Succinyl-2-L-amino-6-oxoheptanedioate in the cytosol. Tetrahydrodipicolinate succinylase (EC 2.3.1.117), encoded by dapD.
- 2-Oxoglutarate + N-Succinyl-LL-2,6-diaminoheptanedioate <=> L-Glutamate + N-Succinyl-2-L-amino-6-oxoheptanedioate in the cytosol. Succinyldiaminopimelate transaminase (EC 2.6.1.17), encoded by argD or KPN_01493 or argD.
- ATP C10H12N5O13P3 + L-Homoserine => ADP C10H12N5O10P2 + H+ + O-Phospho-L-homoserine in the cytosol. Homoserine kinase (EC 2.7.1.39), encoded by thrB.
- H2O + O-Phospho-L-homoserine => Phosphate + L-Threonine in the cytosol. Threonine synthase (EC 4.2.3.1), encoded by thrC.
- L-Threonine => Acetaldehyde + Glycine in the cytosol. Threonine aldolase (EC 4.1.2.48, 4.1.2.5), encoded by glyA or ltaE.
- H2O + L-Threonine O-3-phosphate => Phosphate + L-Threonine in the periplasm. Phospho-L-threonine phosphatase (periplasmic) (EC 3.1.3), encoded by aphA.
- H2O + N-Succinyl-LL-2,6-diaminoheptanedioate => LL-2,6-Diaminoheptanedioate + Succinate in the cytosol. Succinyl-diaminopimelate desuccinylase (EC 3.5.1.18), encoded by dapE.
- LL-2,6-Diaminoheptanedioate <=> Meso-2,6-Diaminoheptanedioate in the cytosol. Diaminopimelate epimerase (EC 5.1.1.7), encoded by dapF.
- Meso-2,6-Diaminoheptanedioate + H+ => CO2 + L-Lysine in the cytosol. Diaminopimelate decarboxylase (EC 4.1.1.20), encoded by lysA.
- H+ + L-Lysine => 1,5-Diaminopentane + CO2 in the cytosol. Lysine decarboxylase (EC 4.1.1.18), encoded by cadA or ldcC.
- L-Allo-threonine => Acetaldehyde + Glycine in the cytosol. L-allo-Threonine Aldolase, encoded by ltaE or glyA.